scoGEM_before_transporter_addition (Sco-GEM): Reactions with no subsystem (part 3 of 3)
Organism: Streptomyces coelicolor A3(2)
485 reactions and 326 genes.

reaction | equation | compartment | EC | gene rule | PMID
1,4-dihydroxynaphthoate isomerization (hypothetical reaction) | 1,4-Dihydroxy-6-naphthoate => 1,4-Dihydroxy-2-naphthoate | cytoplasm | - | - | -
1,4-dihydroxy-2-naphthoate nonaprenyltransferase | 1,4-Dihydroxy-2-naphthoate + H+ + all-trans-Nonaprenyl diphosphate => Demethylmenaquinol + CO2 + Diphosphate | cytoplasm | - | SCO4491 and SCO4556 | -
dimethylaniline monooxygenase | H+ + NADPH + N,N-dimethylaniline + O2 => N,N-dimethylaniline-N-oxide + H2O + NADP+ | cytoplasm | 1.14.13.8 | SCO0122 or SCO7468 | -
decaprenylphospho-beta-D-ribofuranose 2-dehydrogenase | FAD + H+ + trans,octacis-decaprenylphospho-beta-D-ribofuranose => trans,octacis-decaprenylphospho-beta-D-erythro-pentofuranosid-2-ulose + FADH2 | cytoplasm | 1.1.98.3 | SCO4842 | -
decaprenyl-phosphoryl-2-keto-beta-D-erythro-pentofuranose reductase;decaprenylphospho-beta-D-erythro-pentofuranosid-2-ulose 2-reductase | trans,octacis-decaprenylphospho-beta-D-erythro-pentofuranosid-2-ulose + H+ + NADH => trans,octacis-decaprenylphospho-beta-D-arabinofuranose + NAD+ | cytoplasm | 1.1.1.333 | SCO4841 | -
D-ribulose-phosphate aldolase | D-ribulose1-phosphate <=> Dihydroxyacetone phosphate + Glycolaldehyde | cytoplasm | - | SCO1844 | -
Pyridoxal 5-phosphate synthase | Dihydroxyacetone phosphate + L-Glutamine + D-Ribulose 5-phosphate => L-Glutamate + 3 H2O + H+ + Phosphate + Pyridoxal 5'-phosphate | cytoplasm | - | SCO1522 and SCO1523 | -
aminobacteriohopanetriol synthase | formylhopane + L-Glutamate => aminobacteriohopanetriol + 2-Oxoglutarate | cytoplasm | - | SCO6769 | -
glutamate-3-methyltransferase | 5-Methyltetrahydrofolate + L-Glutamate => H+ + L-3-methylglutamic acid + 5,6,7,8-Tetrahydrofolate | cytoplasm | - | SCO3215 | -
malonyl-[acyl-carrier protein]:L-glutamine amido-ligase (AMP-forming) | ATP + L-Glutamine + H2O + Malonyl-[acyl-carrier protein] <=> AMP + L-Glutamate + 2 H+ + Malonamoyl-[acyl-carrier protein] + Diphosphate | cytoplasm | - | - | -
UDP-N-acetylmuramoylalanine--D-glutamate ligase | ATP + L-Glutamate + UDP-N-acetylmuramoyl-L-alanine => ADP + H+ + Phosphate + UDP-N-acetylmuramoyl-L-alanyl-D-glutamate | cytoplasm | 6.3.2.9 | SCO2086 | -
Acyl-transferase (using beta keto-acyl CoA precursor) | 3-Oxodecanoyl-CoA + Dihydroxyacetone phosphate => 2-oxo-3-(phosphonooxy)propyl 3-oxodecanoate + CoA | cytoplasm | - | SCO6266 | -
Aldol condensation SCB2 precursor (infered as spontaneous) | 2-oxo-3-(phosphonooxy)propyl 3-oxodecanoate => (4-octanoyl-5-oxo-2,5-dihydrofuran-3-yl)methyl dihydrogen phosphate + H2O | cytoplasm | - | none (spontaneous) | -
Butenolide phosphatase reductase (SCB2 precursor) | (4-octanoyl-5-oxo-2,5-dihydrofuran-3-yl)methyl dihydrogen phosphate + H+ + NADPH => ((3S,4S)-4-octanoyl-5-oxotetrahydrofuran-3-yl)methyl dihydrogen phosphate + NADP+ | cytoplasm | - | SCO6267 | -
SCB2 precursor phosphatase | ((3S,4S)-4-octanoyl-5-oxotetrahydrofuran-3-yl)methyl dihydrogen phosphate + H2O => (3S,4R)-4-(hydroxymethyl)-3-octanoyldihydrofuran-2(3H)-one + Phosphate | cytoplasm | - | - | -
Beta-keto-acid-CoA/ACP reductase | (3S,4R)-4-(hydroxymethyl)-3-octanoyldihydrofuran-2(3H)-one + H+ + NADPH => NADP+ + SCB2: (3S,4R)-4-(hydroxymethyl)-3-((R)-1-hydroxyoctyl)dihydrofuran-2(3H)-one | cytoplasm | - | SCO6264 | -
Acyl-transferase (using beta keto-acyl ACP precursor) | 3-Oxododecanoyl-[acyl-carrier protein] + Dihydroxyacetone phosphate => 2-oxo-3-(phosphonooxy)propyl 3-oxodecanoate + apoprotein | cytoplasm | - | SCO6266 | -
dTDP-2,6-dideoxy-D-glycero-hex-2-enos-4-ulose reductase | dTDP-2,6-dideoxy-D-glycero-hex-2-enos-4-ulose + H+ => dTDP-3,4-didehydro-2,6-dideoxy-alpha-D-glucose | cytoplasm | - | - | -
dTDP-3,4-diketo-2,6-dideoxy-D-glucose 3-ketoreductase;dTDP-2,6-dideoxy-D-glycero-hex-2-enos-4-ulose 3-ketoreductase;dTDP-3,4-didehydro-2,6-dideoxy-alpha-D-glucose reductase | dTDP-3,4-didehydro-2,6-dideoxy-alpha-D-glucose + H+ + NADPH => dTDP-4-dehydro-2,6-dideoxy-alpha-D-threo-hexopyranose + NADP+ | cytoplasm | 1.1.1.384 | SCO2285 | -
dTDP-4-oxo-2,6-dideoxy-D-glucose 4-ketoreductase (dTDP-D-olivose producing) | dTDP-4-dehydro-2,6-dideoxy-alpha-D-threo-hexopyranose + H+ + NADPH => dTDP-alpha-D-olivose + NADP+ | cytoplasm | - | SCO0392 | -
dTDP-4-oxo-2,6-dideoxy-D-glucose 3-C-methyltransferase | S-Adenosyl-L-methionine + dTDP-4-dehydro-2,6-dideoxy-alpha-D-threo-hexopyranose => S-Adenosyl-L-homocysteine + dTDP-4-dehydro-3-C-methyl-2,6-dideoxy-alpha-D-glucose + H+ | cytoplasm | - | SCO0392 | -
UDP-glucose 4-epimerase | dTDPglucose <=> dTDP-galactose + H+ | cytoplasm | 5.1.3.2 | SCO2988 or SCO3137 or SCO3326 or SCO3739 | -
Ectoine hydroxylase | L-ectoine + H+ + NADH + O2 => 5-hydroxyectoine + H2O + NAD+ | cytoplasm | - | SCO1867 | -
(+)-epi-isozizaene,NADPH:oxygen oxidoreductase (5-hydroxylating) | (+)-epi-Isozizaene + 2 H+ + 2 NADPH + 2 O2 => Albaflavenone + 3 H2O + 2 NADP+ | cytoplasm | 1.14.13.106 | SCO5223 | -
fatty-acid-CoA ligase (decanoate) | ATP + CoA + Decanoate (n-C10:0) => AMP + Decanoyl-CoA (n-C10:0CoA) + Diphosphate | cytoplasm | 6.2.1.3 | SCO6196 or SCO6195 or SCO2131 or SCO2444 or SCO2561 or SCO2720 or SCO3436 or SCO4006 or SCO5983 or SCO6552 or SCO6968 or SCO7244 or SCO4503 or SCO6790 | -
fatty-acid-CoA ligase (dodecanoate) | ATP + CoA + Dodecanoate (n-C12:0) => AMP + Dodecanoyl-CoA (n-C12:0CoA) + Diphosphate | cytoplasm | 6.2.1.3 | SCO6196 or SCO6195 or SCO2131 or SCO2444 or SCO2561 or SCO2720 or SCO3436 or SCO4006 or SCO5983 or SCO6552 or SCO6968 or SCO7244 or SCO4503 or SCO6790 | -
ferrioxamine B reductase | FADH2 + 2 Ferrioxamine B => FAD + 2 Fe2+ + 2 Ferrioxamine B (unloaded) + 2 H+ | cytoplasm | - | - | -
ferrioxamine B reductase | 2 Ferrioxamine B + Reduced FMN => 2 Fe2+ + 2 Ferrioxamine B (unloaded) + FMN + 2 H+ | cytoplasm | - | - | -
ferrioxamine B reductase | 2 Ferrioxamine B + Reduced riboflavin => 2 Fe2+ + 2 Ferrioxamine B (unloaded) + 2 H+ + Riboflavin | cytoplasm | - | - | -
desferrioxamine B Fe-loading reaction (spontaneaous) | Fe3+ + Ferrioxamine B (unloaded) => Ferrioxamine B | extracellular | - | none (spontaneous) | -
ferrioxamine E reductase | FADH2 + 2 Ferrioxamine E => FAD + 2 Fe2+ + 2 Ferrioxamine E (unloaded) + 2 H+ | cytoplasm | - | - | -
ferrioxamine E reductase | 2 Ferrioxamine E + Reduced FMN => 2 Fe2+ + 2 Ferrioxamine E (unloaded) + FMN + 2 H+ | cytoplasm | - | - | -
ferrioxamine E reductase | 2 Ferrioxamine E + Reduced riboflavin => 2 Fe2+ + 2 Ferrioxamine E (unloaded) + 2 H+ + Riboflavin | cytoplasm | - | - | -
desferrioxamine E Fe-loading reaction (spontaneaous) | Fe3+ + Ferrioxamine E (unloaded) => Ferrioxamine E | extracellular | - | none (spontaneous) | -
formyl hopane synthase | ribosylhopane <=> formylhopane | cytoplasm | - | - | -
Glutamate-1-semialdehyde 2,1-aminomutase | L-Glutamate 5-semialdehyde => 5-Amino-4-oxopentanoate | cytoplasm | 5.4.3.8 | SCO0401 or SCO4469 | -
(+)-(alphaS,betaS)-guaiacylglycerol-beta-guaiacyl ether dehydrogenase | (+)-(alphaS,betaS)-guaiacylglycerol-beta-guaiacylether + NAD+ => H+ + (+)-(betaS)-MPHPV + NADH | cytoplasm | - | SCO3954 | -
(-)-(alphaS,betaR)-guaiacylglycerol-beta-guaiacyl ether dehydrogenase | (-)-(alphaS,betaR)-guaiacylglycerol-beta-guaiacylether + NAD+ => H+ + (-)-(betaR)-MPHPV + NADH | cytoplasm | - | SCO3954 | -
guadinomine carbamoyltransferase | (2S,3S,7R)-2-amino-3-amino-7-hydroxy-8-(2-iminoimidazolidin-4-yl)octanoate + Carbamoyl phosphate => (2S,3S,7R)-2,3-diamino-8-(1-carbamoyl-2-iminoimidazolidin-4-yl)-7-hydroxyoctanoate + Phosphate | cytoplasm | - | SCO6180 | -
geraniol dehydrogenase;geraniol dehydrogenase (NAD+) | geraniol + NAD+ <=> geranial + H+ + NADH | cytoplasm | 1.1.1.347 | SCO6782 | -
geranyl diphosphate 2-C-methyltransferase | S-Adenosyl-L-methionine + Geranyl diphosphate => (E)-2-methylgeranyldiphosphate + S-Adenosyl-L-homocysteine + H+ | cytoplasm | 2.1.1.255 | SCO7701 | -
2-methylisoborneol synthase | (E)-2-methylgeranyldiphosphate + H2O => 2-methylisoborneol + Diphosphate | cytoplasm | 4.2.3.118 | SCO7700 | -
gamma-glutamyl-gamma-aminobutyraldehyde dehydrogenase | 4-(gamma-L-glutamylamino)butanal + H2O + NAD+ => 4-(gamma-L-glutamylamino)butanoate + 2 H+ + NADH | cytoplasm | - | SCO1612 or SCO1706 or SCO4913 or SCO5666 or SCO6793 or SCO7139 | -
guanylate kinase (GMP:dATP, irreversible) | dATP + GMP => dADP + GDP | cytoplasm | 2.7.4.8 | SCO1479 | -
Glucorolactone isomerase (spontaneous) | D-glucaro-1,5-lactone => D-glucaro-1,4-lactone | cytoplasm | - | - | -
D-glucarolactone cycloisomerase | D-glucaro-1,4-lactone => 5-Dehydro-4-deoxy-D-glucarate + H+ | cytoplasm | 5.5.1.27 | SCO7570 | -
glutarate semialdehyde dehydrogenase | H2O + NADP+ + 5-Oxopentanoate => Glutarate + 2 H+ + NADPH | cytoplasm | - | SCO7035 | -
beta-D-glucoronate-(1,2)-alpha-D-mannosyl-(1,3)-beta-D-glucosyl-(1,4)-alpha-D-glucosyl-diphosphoundecaprenol glucosyltransferase | beta-D-GlcA-(1rarr2)-alpha-D-Man-(1rarr3)-beta-D-Glc-(1rarr4)-alpha-D-Glc-1-diphospho-ditrans,octacis-undecaprenol + UDPglucose => alpha-D-glucosyl-(1,2)-beta-D-glucuronate-(1,2)-alpha-D-mannosyl-(1,3)-beta-D-glucosyl-(1,4)-alpha-D-glucosyl-diphosphoundecaprenol + H+ + UDP | cytoplasm | - | SCO5681 | -
Glycerophosphodiester phosphodiesterase (Glycerophosphoserine) | Glycerophosphoserine + H2O => Glycerol 3-phosphate + H+ + L-Serine | extracellular | 3.1.4.46 | SCO1565 or SCO1968 or SCO7550 | -
Glycerophosphodiester phosphodiesterase (Glycerophosphoglycerol) | Glycerophosphoglycerol + H2O => Glycerol 3-phosphate + Glycerol + H+ | extracellular | 3.1.4.46 | SCO1565 or SCO1968 or SCO7550 | -
Glycerophosphodiester phosphodiesterase (Glycerophosphoinositol) | sn-Glycero-3-phospho-1-inositol + H2O => Glycerol 3-phosphate + H+ + myo-Inositol | extracellular | 3.1.4.44 | SCO1565 or SCO1968 or SCO7550 | -
GTP cyclohydrolase III (2a5farapp) | GTP + 2 H2O => 2-Amino-5-formylamino-6-(5-phospho-D-ribosylamino)pyrimidin-4(3H)-one + H+ + Diphosphate | cytoplasm | - | SCO6655 | -
L-gulonate 5-dehydrogenase | L-gulonate + NAD+ => FRUCTURONATE + H+ + NADH | cytoplasm | 1.1.1.380 | SCO1901 | -
hydrogenobyrinic acid a,c-diamide synthase (glutamine-hydrolysing) | 2 ATP + 2 L-Glutamine + H2O + Hydrogenobyrinate => 2 ADP + 2 L-Glutamate + 2 H+ + Hydrogenobyrinate a,c diamide + Diphosphate | cytoplasm | 6.3.5.9 | SCO1852 | -
hydroxysqualene synthase | H2O + Presqualene diphosphate => hydroxysqualene + Diphosphate | cytoplasm | 4.2.3.156 | SCO6759 | -
trans-hexaprenyltranstransferase | all-trans-Heptaprenyl diphosphate + Isopentenyl diphosphate => all-trans-Octaprenyl diphosphate + Diphosphate | cytoplasm | 2.5.1.30 | SCO4583 | -
trans-octaprenyltranstransferase | Isopentenyl diphosphate + all-trans-Octaprenyl diphosphate => all-trans-Nonaprenyl diphosphate + Diphosphate | cytoplasm | 2.5.1.11 | SCO4583 | -
1L-myo-inositol 2-Acetamido-2-deoxy-D-glucopyranoside synthesis (UDP-GlcNAc) | H2O + 1L-myo-Inositol 1-phosphate + UDP-N-acetyl-D-glucosamine => H+ + 1-O-[2-(Acetylamino)-2-deoxy-alpha-D-glucopyranosyl]-D-myo-Inositol + Phosphate + UDP | cytoplasm | - | SCO4204 | -
isoprimeverose alpha-xylosidase | H2O + isoprimeverose => D-Glucose + D-Xylose | cytoplasm | 3.2.1.177 | SCO1055 | -
L-galactose dehydrogenase | L-Galactopyranose + NADP+ => L-galactono-1,5-lactone + H+ + NADPH | cytoplasm | - | SCO7162 | -
L-histidine Nalpha-methyltransferase | 3 S-Adenosyl-L-methionine + L-Histidine => 3 S-Adenosyl-L-homocysteine + 3 H+ + hercynine | cytoplasm | 2.1.1.44 | SCO0913 | -
hercynine oxygenase (gamma-glutamyl-hercynylcysteine sulfoxide-forming) | gamma-L-glutamyl-L-cysteine + hercynine + O2 => gamma-L-glutamyl-S-(hercyn-2-yl)-L-cysteineS-oxide + H2O | cytoplasm | 1.14.99.50 | SCO0911 | -
gamma-glutamyl-hercynylcysteine sulfoxide hydrolase | gamma-L-glutamyl-S-(hercyn-2-yl)-L-cysteineS-oxide + H2O => L-Glutamate + S-(hercyn-2-yl)-L-cysteineS-oxide | cytoplasm | 3.5.1.118 | SCO0912 | -
L-lyxonate dehydratase | L-lyxonate => 2-dehydro-3-deoxy-L-arabinonate + H2O | cytoplasm | - | SCO7415 | -
D-lyxose ketol-isomerase | L-Lyxose <=> D-Lyxose | cytoplasm | 5.3.1.15 | - | -
methyl acetate hydrolase | H2O + methylacetate => Acetate + H+ + Methanol | cytoplasm | - | SCO6656 | -
Malonyl-[ACP] methyltransferase | S-Adenosyl-L-methionine + Malonyl-[acyl-carrier protein] => S-Adenosyl-L-homocysteine + Malonyl-[acyl-carrier protein] methyl ester | cytoplasm | - | - | -
3-Oxo-glutaryl-[ACP] methyl ester synthase | H+ + Malonyl-[acyl-carrier protein] + Malonyl-[acyl-carrier protein] methyl ester => acyl carrier protein + CO2 + 3-Oxo-glutaryl-[acyl-carrier protein] methyl ester | cytoplasm | - | SCO0548 or SCO2390 or SCO1266 or SCO3248 | -
Mannose isomerase (spontaneous) | aldehydo-D-mannose <=> D-Mannose | cytoplasm | - | - | -
murein crosslinking transpeptidase 1A:(A2pm->D-ala) | two linked disacharide pentapeptide murein units (uncrosslinked, middle of chain) => D-Alanine + two disacharide linked murein units, pentapeptide crosslinked tetrapeptide (A2pm->D-ala) (middle of chain) | cytoplasm | - | SCO3847 or SCO5301 or SCO2608 or SCO2090 | -
glycerol techoic acid synthesis (D-ala, n=25) | N-Acetyl-D-glucosamine + 25 D-Alanine + 25 ATP + 25 CDPglycerol + UDP-N-acetyl-D-mannosamine => 25 AMP + 25 CMP + glycerol teichoic acid (n=25), unlinked, D-ala substituted + 26 H+ + 25 Diphosphate + UDP | cytoplasm | - | - | -
Cell wall pseudoreaction | 0.003536 glycerol teichoic acid (n=25), unlinked, unsubstituted + 0.003536 glycerol teichoic acid (n=25), unlinked, D-ala substituted + 0.003536 glycerol teichoic acid (n=25), unlinked, glucose substituted + 0.02984 two linked disacharide tetrapeptide murein units (uncrosslinked, middle of chain) + 0.030136 two disacharide linked murein units, tetrapeptide corsslinked tetrapeptide (A2pm->D-ala) (middle of chain) + 0.083227 UDP-N-acetyl-D-glucosamine + 0.166453 UDPgalactose => cell wall pseudometabolite + 0.24968 H+ + 0.24968 UDP | cytoplasm | - | - | -
murein crosslinking transpeptidase 1B:(A2pm->A2pm) | two linked disacharide pentapeptide murein units (uncrosslinked, middle of chain) => D-Alanyl-D-alanine + two disacharide linked murein units, pentapeptide corsslinked tripeptide (A2pm->A2pm) (middle of chain) | cytoplasm | - | SCO3847 or SCO5301 | -
murein crosslinking transpeptidase 1A:(A2pm->D-ala) | three linked disacharide pentapeptide murein units (uncrosslinked, middle of chain) => 2 D-Alanine + three disacharide linked murein units (pentapeptide crosslinked tetrapeptide (A2pm->D-ala) tetrapeptide corsslinked tetrapeptide (A2pm->D-ala)) (middle of chain) | cytoplasm | - | SCO3847 or SCO5301 or SCO2608 or SCO2090 | -
murein D,D-carboxypeptidase (murein5px4px4p) | H2O + three disacharide linked murein units (pentapeptide crosslinked tetrapeptide (A2pm->D-ala) tetrapeptide corsslinked tetrapeptide (A2pm->D-ala)) (middle of chain) => D-Alanine + three disacharide linked murein units (tetrapeptide crosslinked tetrapeptide (A2pm->D-ala) & tetrapeptide corsslinked tetrapeptide (A2pm->D-ala)) (middle of chain) | cytoplasm | 3.4.16.4 | SCO2090 or SCO2608 or SCO3408 or SCO3811 or SCO4439 or SCO4847 or SCO6131 or SCO7050 or SCO7521 | -
murein D,D-carboxypeptidase (murein5p5p) | H2O + two linked disacharide pentapeptide murein units (uncrosslinked, middle of chain) => D-Alanine + two linked disacharide pentapeptide and tetrapeptide murein units (uncrosslinked, middle of chain) | cytoplasm | 3.4.16.4 | SCO2090 or SCO2608 or SCO3408 or SCO3811 or SCO4439 or SCO4847 or SCO6131 or SCO7050 or SCO7521 | -
murein D,D-carboxypeptidase (murein5p3p) | H2O + two linked disacharide pentapeptide and tripeptide murein units (uncrosslinked, middle of chain) => D-Alanine + two linked disacharide tetrapeptide and tripeptide murein units (uncrosslinked, middle of chain) | cytoplasm | 3.4.16.4 | SCO2090 or SCO2608 or SCO3408 or SCO3811 or SCO4439 or SCO4847 or SCO6131 or SCO7050 or SCO7521 | -
(E)-4-hydroxy-3-methylbut-2-en-1-yl-diphosphate:oxidized flavodoxin oxidoreductase | Oxidized flavodoxin + 1-hydroxy-2-methyl-2-(E)-butenyl 4-diphosphate + H2O + H+ <=> 2-C-methyl-D-erythritol 2,4-cyclodiphosphate + Reduced flavodoxin | cytoplasm | 1.17.7.3 | SCO5696 or SCO6767 | -
Maltodextrin glucosidase (maltoheptaose) | H2O + Maltoheptaose => D-Glucose + Maltohexaose | extracellular | - | SCO7019 or SCO7020 | -
Aldehyde dehydrogenase (NAD+) | ATP + CoA + Methylmalonate <=> AMP + (R)-Methylmalonyl-CoA + Diphosphate | cytoplasm | - | SCO2444 | -
methyl parathion hydrolase | H2O + methylparathion => 4-nitrophenol + dimethylthiophosphate + 2 H+ | cytoplasm | 3.1.8.1 | SCO0130 | -
methyl tert-butyl ether monooxygenase | H+ + methyltert-butylether + NADH + O2 => H2O + NAD+ + tert-butoxymethanol | cytoplasm | - | SCO2106 | -
mycothiol-arsenate ligase | arsenate + mycothiol (reduced) => H2O + mycothiol-arsenateconjugate | cytoplasm | 2.8.4.2 | SCO3698 or SCO6837 | -
R-NADHX synthetase | H2O + NADH => (R)-NADHX | cytoplasm | - | - | -
S-NADHX synthetase | H2O + NADH => (S)-NADHX | cytoplasm | - | - | -
(S)-NADHX dehydratase | ADP + (S)-NADHX => AMP + H+ + NADH + Phosphate | cytoplasm | 4.2.1.136 | SCO4742 | -
Nicotinate phosphoribosyltransferase | H+ + Nicotinate + 5-Phospho-alpha-D-ribose 1-diphosphate => Nicotinate D-ribonucleotide + Diphosphate | cytoplasm | 2.4.2.11 | SCO0171 or SCO2917 | -
nicotine monooxygenase | NADPH + (S)-nicotine + O2 => H2O + NADP+ + nicotine-1'-N-oxide | cytoplasm | 1.14.13.8 | SCO0122 or SCO7468 | -
Ni-sirohydrochlorin a,c-diamide synthase | 2 ATP + 2 L-Glutamine + 2 H2O + Ni-sirohydrochlorin => 2 ADP + 2 L-Glutamate + 2 H+ + Ni-sirohydrochlorina,c-diamide + 2 Phosphate | cytoplasm | - | SCO1852 | -
5'-nucleotidase (dIMP) | dIMP + H2O => Deoxyinosine + Phosphate | extracellular | 3.1.3.5 | SCO4152 | -
(25S)-3-oxocholest-4-en-26-oyl-CoA racemase | (25S)-3-oxocholest-4-en-26-oyl-CoA <=> (25R)-3-oxocholest-4-en-26-oyl-CoA | cytoplasm | 5.1.99.4 | SCO6785 or SCO6730 | -
O-[5-(oxidonitroso)-4-oxocyclohex-2-en-1-ylidenenitroso]oxidanidolate reductase | Reduced-Factor-F420 + 2 H+ + O-[5-(oxidonitroso)-4-oxocyclohex-2-en-1-ylidenenitroso]oxidanidolate => 2,4-dinitrocyclohexan-1-one + Oxidized-Factor-F420 | cytoplasm | - | SCO1453 | -
octalin synthase | (1E,4S,5E,7R)-Germacra-1(10),5-dien-11-ol => Acetone + (8S,9S,10S)-8,10-dimethyl-1-octalin | cytoplasm | 4.1.99.16 | SCO6073 | -
acetone 1-monooxygenase | Acetone + H+ + NADH + O2 => Acetol cytosol + H2O + NAD+ | cytoplasm | - | SCO0103 | -
propan-2-ol dehydrogenase;isopropanol dehydrogenase | propan-2-ol + NAD+ <=> Acetone + H+ + NADH | cytoplasm | - | SCO6706 or SCO0179 or SCO1174 or SCO7362 or SCO4055 or SCO0259 | -
geosmin synthase | (8S,9S,10S)-8,10-dimethyl-1-octalin + H2O => Geosmin | cytoplasm | 4.1.99.16 | SCO6073 | -
O-[3-nitro-5-(oxidonitroso)-4-oxocyclohex-2-en-1-ylidenenitroso]oxidanidolate reductase | Reduced-Factor-F420 + O-[3-nitro-5-(oxidonitroso)-4-oxocyclohex-2-en-1-ylidenenitroso]oxidanidolate => O-[5-(hydroxynitroso)-3-(oxidonitroso)-2-oxocyclohexylidenenitroso]oxidanidolate + Oxidized-Factor-F420 | cytoplasm | - | SCO1453 | -
ornithine N-hydroxylase (NADH) | NADH + O2 + Ornithine => H2O + N5-hydroxy-L-ornithine + NAD+ | cytoplasm | 1.14.13.196 | SCO0498 or SCO6434 | -
ornithine N-hydroxylase (NADPH) | NADPH + O2 + Ornithine => H2O + N5-hydroxy-L-ornithine + NADP+ | cytoplasm | 1.14.13.196 | SCO0498 or SCO6434 | -
pterin-4-alpha-carbinolamine dehydratase;pterin-4alpha-carbinolamine dehydratase | 4alpha-hydroxy-tetrahydrobiopterin => BIOPTERIN + H2O | cytoplasm | 4.2.1.96 | SCO6540 | -
phosphoadenylyl-sulfate reductase (mycothiol) | 2 mycothiol (reduced) + 3'-Phosphoadenylyl sulfate => 2 H+ + Mycothione + Adenosine 3',5'-bisphosphate + Sulfite | cytoplasm | 1.8.4.8 | SCO6100 | -
Picolinate dehydratase (spontaneous) | (2Z,4E)-2-amino-6-oxohexa-2,4-dienoate => H2O + picolinate | cytoplasm | - | - | -
propane 2-monooxygenase | H+ + NADH + O2 + propane => propan-2-ol + H2O + NAD+ | cytoplasm | 1.14.13.227 | SCO0103 | -
pretetramide C-6-methyltransferase | S-Adenosyl-L-methionine + pretetramide => 6-methylpretetramide + S-Adenosyl-L-homocysteine + H+ | cytoplasm | - | SCO7452 | -
L-prolyladenylate synthase | ATP + H+ + L-Proline => Diphosphate + L-prolyl-AMP | cytoplasm | - | SCO5891 | -
L-prolyladenylate-PCP transaminoacylase | peptidyl carrier protein (redO) + L-prolyl-AMP => AMP + H+ + L-prolyl-[peptidyl carrier protein] (redO) | cytoplasm | - | SCO5889 | -
L-prolyl-RedO oxidase | 2 FAD + L-prolyl-[peptidyl carrier protein] (redO) => 2 FADH2 + H+ + L-pyrrolyl-[peptidyl carrier protein] (redO) | cytoplasm | - | SCO5879 | -
pyrrole-2-carboxyl intermediate transferase | redX-ketoacyl synthases domain + L-pyrrolyl-[peptidyl carrier protein] (redO) => peptidyl carrier protein (redO) + L-pyrrolyl-redX-ketoacyl synthases domain | cytoplasm | - | SCO5878 | -
peptidyl-carrier-protein phosphodiesterase (redO) | peptidyl carrier protein (redO) + H2O => Apo-[acyl-carrier-protein] + H+ + Pantetheine 4'-phosphate | cytoplasm | 3.1.4.14 | SCO0046 | -
peptidyl-carrier protein synthase (redO) | Apo-[acyl-carrier-protein] + CoA => peptidyl carrier protein (redO) + H+ + Adenosine 3',5'-bisphosphate | cytoplasm | 2.7.8.7 | SCO5883 | -
beta-keto-beta-pyrrolyl-propanoyl-[acyl-carrier-protein] synthase | H+ + Malonyl-[acyl-carrier protein] (specific to RED(redN)) + L-pyrrolyl-redX-ketoacyl synthases domain => redX-ketoacyl synthases domain + CO2 + beta-keto-beta-pyrrolyl-propanoyl-[acyl-carrier-protein] (redN) | cytoplasm | - | SCO5878 and SCO5890 | -
L-serine acyltransferase/alpha-oxoamine synthase | beta-keto-beta-pyrrolyl-propanoyl-[acyl-carrier-protein] (redN) + L-Serine => acyl carrier protein (specific to RED(redN)) + CO2 + H2O + 4-Hydroxy-2,2'-bipyrrole-5-methanol | cytoplasm | - | SCO5890 | -
4-hydroxy-2,2'-bipyrrole-5-methanol methyltransferase | S-Adenosyl-L-methionine + 4-Hydroxy-2,2'-bipyrrole-5-methanol => S-Adenosyl-L-homocysteine + H+ + 4-methoxy-2,2'-bipyrrole-5-methanol | cytoplasm | - | SCO5895 | -
4-methoxy-2,2'-bipyrrole-5-methanol dehydrogenase | 4-methoxy-2,2'-bipyrrole-5-methanol + NAD+ => H+ + 4-Methoxy-2,2'-bipyrrole-5-carbaldehyde + NADH | cytoplasm | - | - | -
R11662 | 2-Methyl-3-n-amyl-pyrrole + ATP + 4-Methoxy-2,2'-bipyrrole-5-carbaldehyde => Prodigiosin + ADP + Phosphate | cytoplasm | - | SCO5896 | -
undecylprodigiosin synthase | ATP + H2O + 4-Methoxy-2,2'-bipyrrole-5-carbaldehyde + 2-Undecylpyrrole => AMP + 2 H+ + 2 Phosphate + undecylprodigiosin | cytoplasm | - | SCO5896 | -
SRUBSYN | 2 H+ + O2 + undecylprodigiosin => 2 H2O + Streptorubin B | cytoplasm | - | SCO5897 | -
4-hydroxy-2,2'-bipyrrole-5-methanal:NAD+ oxidoreductase | 4-Hydroxy-2,2'-bipyrrole-5-methanol + NAD+ => H+ + 4-Hydroxy-2,2'-bipyrrole-5-carbaldehyde + NADH | cytoplasm | - | SCO5882 | -
L-rhamnofuranose ring forming | L-Rhamnulose => L-rhamnulofuranose | cytoplasm | - | - | -
alpha-D-ribose 1-methylphosphonate 5-triphosphate synthase | ATP + methylphosphonate => Adenine + alpha-D-ribose-1-methylphosphonate-5-triphosphate | cytoplasm | 2.7.8.37 | SCO6111 or SCO7680 | -
ribonucleoside-diphosphate reductase (ADP) (mycothiol) | ADP + 2 mycothiol (reduced) => dADP + H2O + Mycothione | cytoplasm | 1.17.4.1 | (SCO5225 and SCO5226) or SCO5805 | -
ribonucleoside-diphosphate reductase (GDP) (mycothiol) | GDP + 2 mycothiol (reduced) => dGDP + H2O + Mycothione | cytoplasm | 1.17.4.1 | (SCO5225 and SCO5226) or SCO5805 | -
ribonucleoside-diphosphate reductase (CDP) (mycothiol) | CDP + 2 mycothiol (reduced) => dCDP + H2O + Mycothione | cytoplasm | 1.17.4.1 | (SCO5225 and SCO5226) or SCO5805 | -
ribonucleoside-diphosphate reductase (UDP) (mycothiol) | 2 mycothiol (reduced) + UDP => dUDP + H2O + Mycothione | cytoplasm | 1.17.4.1 | (SCO5225 and SCO5226) or SCO5805 | -
D-sorbitol oxidase | O2 + D-Sorbitol => D-Fructose + Hydrogen peroxide | cytoplasm | - | SCO6147 | -
fructose isomerase (spontaneous) | D-Fructose => beta-D-fructofuranose | cytoplasm | - | - | -
S-sulfolactate dehydrogenase | NAD+ + (2S)-3-sulfolactate <=> 3-sulfopyruvate + H+ + NADH | cytoplasm | 1.1.1.310 | SCO0348 or SCO0663 or SCO2696 or SCO3478 | -
(S)-sulfopropanediol 2-dehydrogenase | (2S)-3-sulfopropanediol + NADP+ => H+ + 1-hydroxy-2-oxo-3-sulfopropane + NADPH | cytoplasm | - | SCO1012 | -
Tagatose-6-phosphate isomerase (spontaneous) | D-Tagatose 6-phosphate <=> keto-D-tagatose6-phosphate | cytoplasm | - | - | -
Triacylglycerol synthase (n-C12:0) | 1,2-Diacyl-sn-glycerol (didodecanoyl, n-C12:0) + Dodecanoyl-[acyl-carrier protein] => acyl carrier protein + Triacylglycerol (tridodecanoyl, n-C12:0) | cytoplasm | 2.3.1.20 | - | -
Triacylglycerol synthase (n-C14:0) | 1,2-Diacyl-sn-glycerol (ditetradecanoyl, n-C14:0) + Tetradecanoyl-[acp] => acyl carrier protein + Triacylglycerol (tritetradecanoyl, n-C14:0) | cytoplasm | 2.3.1.20 | - | -
Triacylglycerol synthase (n-C14:1) | 1,2-Diacyl-sn-glycerol (ditetradec-7-enoyl, n-C14:1) + cis-tetradec-7-enoyl-[acyl-carrier protein] (n-C14:1) => acyl carrier protein + Triacylglycerol (tritetradec-7-enoyl, n-C14:1) | cytoplasm | 2.3.1.20 | - | -
Triacylglycerol synthase (n-C16:0) | 1,2-Diacyl-sn-glycerol (dihexadecanoyl, n-C16:0) + Hexadecanoyl-[acp] => acyl carrier protein + Triacylglycerol (trihexadecanoyl, n-C16:0) | cytoplasm | 2.3.1.20 | - | -
Triacylglycerol synthase (n-C16:1) | 1,2-Diacyl-sn-glycerol (dihexadec-9-enoyl, n-C16:1) + cis-hexadec-9-enoyl-[acyl-carrier protein] (n-C16:1) => acyl carrier protein + Triacylglycerol (trihexadec-9-enoyl, n-C16:1) | cytoplasm | 2.3.1.20 | - | -
Triacylglycerol synthase (n-C18:0) | 1,2-Diacyl-sn-glycerol (dioctadecanoyl, n-C18:0) + Octadecanoyl-ACP (n-C18:0ACP) => acyl carrier protein + Triacylglycerol (trioctadecanoyl, n-C18:0) | cytoplasm | 2.3.1.20 | - | -
Triacylglycerol synthase (n-C18:1) | 1,2-Diacyl-sn-glycerol (dioctadec-11-enoyl, n-C18:1) + cis-octadec-11-enoyl-[acyl-carrier protein] (n-C18:1) => acyl carrier protein + Triacylglycerol (trioctadec-11-enoyl, n-C18:1) | cytoplasm | 2.3.1.20 | - | -
tert-butyl formate deformylase | H2O + tert-butylformate => Formate + H+ + tert-butylalcohol | cytoplasm | - | SCO7131 | -
tetrachlorobenzoquinone reductase | NADH + 2,3,5,6-tetrachloro-1,4-benzoquinone => H+ + NAD+ + 2,3,5,6-tetrachlorohydroquinone | cytoplasm | 1.1.1.404 | SCO6678 | -
glycerol teichoic acid synthesis (no sub, n=25) | N-Acetyl-D-glucosamine + 25 CDPglycerol + UDP-N-acetyl-D-mannosamine => 25 CMP + glycerol teichoic acid (n=25), unlinked, unsubstituted + 26 H+ + UDP | cytoplasm | - | - | -
glycerol teichoic acid synthesis (n=25, glucose sub) | N-Acetyl-D-glucosamine + 25 CDPglycerol + UDP-N-acetyl-D-mannosamine + 25 UDPglucose => 25 CMP + glycerol teichoic acid (n=25), unlinked, glucose substituted + 51 H+ + 26 UDP | cytoplasm | - | - | -
1,3,6,8-tetrahydroxynaphthalene synthase | 5 H+ + 5 Malonyl-CoA => 5 CO2 + 5 CoA + H2O + 1,3,6,8-naphthalenetetrol | cytoplasm | 2.3.1.233 | SCO1206 or SCO7671 | -
1,3,6,8-tetrahydroxynaphthalene monooxygenase (quinone-forming) | 1,3,6,8-naphthalenetetrol + O2 => flaviolin + H2O + H+ | cytoplasm | - | SCO1208 | -
flaviolin monooxygenase | flaviolin + H+ + NADH + O2 => H2O + mompain + NAD+ | cytoplasm | - | SCO1208 | -
trehalose-6-phosphate phosphorylase | Phosphate + alpha,alpha'-Trehalose 6-phosphate <=> beta-D-glucopyranose1-phosphate + beta-D-glucose-6-phosphate | cytoplasm | 2.4.1.216 | SCO0616 | -
beta-D-glucose-6-phosphate:NAD+ 1-oxidoreductase | beta-D-glucose-6-phosphate + NAD+ <=> 6-phospho-D-glucono-1,5-lactone + H+ + NADH | cytoplasm | 1.1.1.363 | SCO1937 or SCO6661 | -
L-tyrosinase monooxygenase (membrane-bound);L-tyrosine monooxygenase;L-tyrosinase monooxygenase (soluble) | O2 + 2 L-Tyrosine => 2 L-dopa | cytoplasm | - | SCO2700 | -
4,5-DOPA dioxygenase extradiol;4,5-DOPA-dioxygenase | L-dopa + O2 => 4,5-seco-dopa + H+ | cytoplasm | 1.13.11.29 | SCO3204 | -
undecaprenyl-phosphate glucose phosphotransferase | Undecaprenyl phosphate + UDPglucose => alpha-D-glucopyranosyl-diphosphoundecaprenol + UMP | cytoplasm | 2.7.8.31 | SCO2707 | -
undecaprenyl phosphate-N-acetyl-alpha-D-glucosamine transferase | UDP-N-acetyl-D-glucosamine + Undecaprenyl phosphate => N-acetyl-alpha-D-glucosaminyl-phospho-ditrans,octacis-undecaprenol + UDP | cytoplasm | - | SCO6374 or SCO4658 or SCO4875 | -
uroporphyrin-III methyltransferase | S-Adenosyl-L-methionine + Uroporphyrinogen I => S-Adenosyl-L-homocysteine + H+ + Precorrin 1 | cytoplasm | 2.1.1.107 | SCO1553 or SCO3317 | -
FAD-dependent urate hydroxylase | H+ + NADH + O2 + Urate => 5-Hydroxyisourate + H2O + NAD+ | cytoplasm | 1.14.13.113 | SCO1338 | -
XXLG xyloglucan oligosaccharide beta-galactosidase | H2O + XXLGxyloglucanoligosaccharide => XXXGxyloglucanoligosaccharide + D-Galactose | cytoplasm | 3.2.1.23 | SCO2430 | -
XLLG xyloglucan oligosaccharide beta-galactosidase | 2 H2O + XLLGxyloglucanoligosaccharide => XXXGxyloglucanoligosaccharide + 2 D-Galactose | cytoplasm | 3.2.1.23 | SCO2430 | -
XLXG xyloglucan oligosaccharide beta-galactosidase | H2O + XLXGxyloglucanoligosaccharide => XXXGxyloglucanoligosaccharide + D-Galactose | cytoplasm | 3.2.1.23 | SCO2430 | -
xylitol oxidase | O2 + Xylitol => Hydrogen peroxide + D-Xylulose | cytoplasm | 1.1.3.41 | SCO6147 | -
acyl-carrier protein synthase (cpk) | apoprotein [acyl carrier protein] (cpk) + CoA => Acyl carrier protein (specific to coelimycin) + H+ + Adenosine 3',5'-bisphosphate | cytoplasm | - | - | -
acyl-carrier-protein phosphodiesterase (cpk) | Acyl carrier protein (specific to coelimycin) + H2O => apoprotein [acyl carrier protein] (cpk) + H+ + Pantetheine 4'-phosphate | cytoplasm | - | SCO0046 | -
CpkA initiation | Acyl carrier protein (specific to coelimycin) + 9 H+ + 3 Malonyl-CoA => 3 CO2 + 3 CoA + 2 H2O + 2,4-Hexadienoyl-ACP (n-C6:2ACP) | cytoplasm | - | SCO6275 | -
CpkB polyketide elongation 1 | 4 H+ + 2,4-Hexadienoyl-ACP (n-C6:2ACP) + 2 Malonyl-CoA => 2 CO2 + 2 CoA + 3-Hydroxy-2,4,6-Decatetraenoyl-[acyl-carrier protein] + H2O | cytoplasm | - | SCO6274 | -
CpkC polyketide elongation 2 and thioester reductase | 3-Hydroxy-2,4,6-Decatetraenoyl-[acyl-carrier protein] + 3 H+ + Malonyl-CoA + NADH => Acyl carrier protein (specific to coelimycin) + CO2 + CoA + H2O + 5-Hydroxydodeca-2,6,8,10-tetraenal + NAD+ | cytoplasm | - | SCO6273 | -
L-aspartate oxidase | L-Aspartate + Menaquinone 9 => Iminoaspartate + Menaquinol 9 | cytoplasm | 1.4.3.16 | SCO3382 | -
fumarate reductase (menaquione-9) | Fumarate + Menaquinol 9 => Menaquinone 9 + Succinate | cytoplasm | 1.3.99.1 | SCO0923 and SCO0922 and SCO0924 | -
4-hydroxymandelate oxidase | (S)-4-Hydroxymandelate + Menaquinone 9 => 4-Hydroxyphenylglyoxylate + Menaquinol 9 | cytoplasm | - | SCO3228 | -
Butyryl-CoA dehydrogenase | Isobutyryl-CoA + Menaquinone 9 => 2-Methylprop-2-enoyl-CoA + Menaquinol 9 | cytoplasm | 1.3.99.3 | SCO1690 or SCO2774 or SCO6787 | -
L-Lactate dehydrogenase (menaquinone) | L-Lactate + Menaquinone 9 => Menaquinol 9 + Pyruvate | cytoplasm | 1.1.2.3 | SCO0763 or (SCO0815 and SCO0816 and SCO0817) | -
Butyryl-CoA dehydrogenase | Isovaleryl-CoA + Menaquinone 9 => 3-Methylbut-2-enoyl-CoA + Menaquinol 9 | cytoplasm | 1.3.99.3 | SCO1690 or SCO2774 or SCO6787 | -
butyryl-CoA dehydrogenase;butanoyl-CoA dehydrogenase | ETF-Reduced + Crotonoyl-CoA => Butanoyl-CoA + ETF-Oxidized + H+ | cytoplasm | 1.3.8.1 | SCO1701 or SCO1428 or SCO3051 | -
benzylsuccinyl-CoA dehydrogenase | (R)-benzylsuccinyl-CoA + ETF-Oxidized + H+ => ETF-Reduced + (E)-2-benzylidenesuccinyl-CoA | cytoplasm | 1.3.8.3 | SCO1690 | -
(2S)-methylsuccinyl-CoA dehydrogenase | ETF-Oxidized + H+ + (2S)-methylsuccinyl-CoA => 2-methylfumaryl-CoA + ETF-Reduced | cytoplasm | 1.3.8.12 | SCO6469 | -
carbon monoxide dehydrogenase (ferredoxin);carbon-monoxide dehydrogenase | carbonmonoxide + 2 Oxidized ferredoxin + H2O <=> CO2 + 2 Reduced ferredoxin + 2 H+ | cytoplasm | 1.2.7.4 | SCO2940 or SCO2941 or SCO6170 or SCO6171 or SCO6172 | -
pentalenolactone synthase | 2 Reduced ferredoxin + 2 H+ + O2 + pentalenolactoneF => 2 Oxidized ferredoxin + 2 H2O + pentalenolactone | cytoplasm | 1.14.19.8 | SCO3099 or SCO3636 or SCO3770 | -
Ubiquinol:ferricytochrome-c oxidoreductase | 2 Ferricytochrome c + ubiquinol-8 <=> 2 Ferrocytochrome c + Ubiquinone | cytoplasm | - | SCO2150 and SCO2149 and (SCO7236 or SCO2148 or SCO7120) | -
cytochrome aa3 oxidase (2 protons) | 2 Ferrocytochrome c + 0.5 O2 => 2 Ferricytochrome c + H2O | cytoplasm | 1.9.3.1 | SCO1934 and SCO2156 and (SCO7234 or SCO2155) and SCO2151 and SCO1930 and SCO2154 | -
L-gulono-1,4-lactone dehydrogenase | 2 Ferricytochrome c + L-gulono-1,4-lactone => L-ascorbate + 2 Ferrocytochrome c + 3 H+ | cytoplasm | - | SCO5857 | -
ATP:[L-glutamate:ammonia ligase (ADP-forming)] adenylyltransferase | ATP + [L-Glutamate:ammonia ligase (ADP-forming)] => Adenylyl-[L-glutamate:ammonia ligase (ADP-forming)] + Diphosphate | cytoplasm | 2.7.7.42 | SCO2234 | -
[L-glutamate:ammonia ligase (ADP-forming)]-O4-(5'-adenylyl)-L-tyrosine:phosphate adenylyltransferase | Adenylyl-[L-glutamate:ammonia ligase (ADP-forming)] + Phosphate => ADP + [L-Glutamate:ammonia ligase (ADP-forming)] | cytoplasm | 2.7.7.89 | SCO2234 | -
acyl-[acyl-carrier-protein] synthetase  (n-C12:0) | acyl carrier protein (specific to RED(redL)) + ATP + Dodecanoate (n-C12:0) => AMP + Dodecanoyl-ACP (n-C12:0ACP) (redL) + Diphosphate | cytoplasm | 6.2.1.20 | SCO5892 | -
3-oxoacyl-[acyl-carrier-protein] synthase (n-C14:0) | Dodecanoyl-ACP (n-C12:0ACP) (redL) + H+ + Malonyl-CoA => 3-Oxotetradecanoyl-[acyl-carrier protein] + CO2 + CoA | cytoplasm | 2.3.1.179 | SCO5892 | -
glycine acyltransferase/alpha-oxoamine synthase | 3-Oxotetradecanoyl-[acyl-carrier protein] + Glycine => acyl carrier protein (specific to RED(redL)) + CO2 + H2O + 4-Keto-2-undecylpyrroline | cytoplasm | - | SCO5892 | -
dodecanoyl imtermediate transferase | acyl carrier protein (specific to RED(redL)) + Dodecanoyl-ACP (n-C12:0ACP) (redQ) => acyl carrier protein (specific to RED(redQ)) + Dodecanoyl-ACP (n-C12:0ACP) (redL) | cytoplasm | - | SCO5892 | -
2-undecyl-4-pyrrolinone reductase/dehydratase | H+ + NADH + 4-Keto-2-undecylpyrroline => H2O + NAD+ + 2-Undecylpyrrole | cytoplasm | - | SCO5893 | -
4-keto-2-undecylpyrroline, NADPH: oxidoreductase | H+ + NADPH + 4-Keto-2-undecylpyrroline => H2O + NADP+ + 2-Undecylpyrrole | cytoplasm | - | SCO5893 | -